One subsystem of mycoides_protein (tomstoten/bionetwork_project), a genome-scale metabolic model of an organism or community that the file does not name: 5 reactions and 5 genes.
The model file names no subsystems; reactions are grouped by the subsystem or pathway that their identifiers have in BiGG, VMH, KEGG or MetaCyc, so a group may be only a fragment of its pathway.
Gene identifiers with a prefix, such as mml:MLC_4830, appear to be sequence matches in KEGG and can belong to other species.

1. 5-Formyltetrahydrofolate Cyclo-Ligase, EC 6.3.3.2
   ATP + 5-Formyltetrahydrofolate => ADP + Phosphate + 5-10-Methenyltetrahydrofolate  (cytosol)
   Genes: mml:MLC_4830

2. Methenyltetrahydrofolate Cyclohydrolase, EC 3.5.4.9
   10-Formyltetrahydrofolate + H+ <=> 5-10-Methenyltetrahydrofolate + H2O  (cytosol)
   Genes: mml:MLC_7060

3. Methylenetetrahydrofolate Dehydrogenase (Nadp+), EC 1.5.1.5
   NADPH + 5-10-Methenyltetrahydrofolate <=> NADP + 5-10-Methylenetetrahydrofolate  (cytosol)
   Genes: mml:MLC_7060

4. 10-Formyltetrahydrofolate:L-methionyl-tRNA N-formyltransferase, EC 2.1.2.9
   10-Formyltetrahydrofolate + L-Methionyl-tRNA <=> N-Formylmethionyl-tRNA + H+ + Tetrahydrofolate  (cytosol)
   Genes: mml:MLC_4300 or eat:EAT1b_2867

5. Formate--Tetrahydrofolate Ligase, EC 6.3.4.3
   ATP + Formate + Tetrahydrofolate <=> ADP + Phosphate + 10-Formyltetrahydrofolate  (cytosol)
   Genes: asac:ATHSA_0965

Genes: mml:MLC_7060, mml:MLC_4300, eat:EAT1b_2867, asac:ATHSA_0965, mml:MLC_4830

Subsystem: One carbon pool by folate